One subsystem of AGORA2 Streptococcus agalactiae CCUG 91, a genome-scale metabolic model of Streptococcus agalactiae CCUG 91, version 2.01: 5 reactions and 10 genes.

1. acetolactate decarboxylase, EC 4.1.1.5
   (S)-2-Acetolactate + H+ -> (R)-Acetoin + CO2  (cytosol)
   Genes: SAG0049_RS120890 or WP_000005482.1

2. acetoin dehydrogenase complex, EC 2.3.1.190
   (R)-Acetoin + CoA + NAD+ <-> Acetaldehyde + Acetyl-CoA + H+ + NADH  (cytosol)
   Genes: SAG0049_RS119030 and SAG0049_RS119035 and SAG0049_RS119040 and SAG0049_RS119045

3. R R butanediol dehydrogenase, EC 1.1.1.4
   R R 2 3 Butanediol + NAD+ <-> (R)-Acetoin + H+ + NADH  (cytosol)
   Genes: SAG0049_RS116190

4. acetoacetyl-CoA reductase reversible
   Acetoacetyl-CoA + H+ + NADPH -> (S)-3-hydroxybutanoyl-CoA(4-) + NADP+  (cytosol)
   Genes: (SAG0049_RS112880 or WP_000153115.1) or (WP_000153115.1 or SAG0049_RS112880)

5. succinate-semialdehyde dehydrogenase (NAD), reversible, EC 1.2.1.16, 1.2.1.24
   H2O + NAD+ + Succinic semialdehyde <-> 2 H+ + NADH + Succinate  (cytosol)
   Genes: SAG0049_RS115435

Genes: SAG0049_RS120890, WP_000005482.1, SAG0049_RS119030, SAG0049_RS119035, SAG0049_RS119040, SAG0049_RS119045, SAG0049_RS116190, SAG0049_RS112880, WP_000153115.1, SAG0049_RS115435

Subsystem: Butanoate metabolism